One subsystem of AGORA2 Escherichia coli P0304816 6, a genome-scale metabolic model of Escherichia coli P0304816 6, version 2.01: 13 reactions and 12 genes.

1. adenylsuccinate lyase, EC 4.3.2.2
   N6-(1,2-Dicarboxyethyl)-AMP <-> AMP + Fumarate  (cytosol)
   Genes: ECP03048166_RS09080

2. adenylosuccinate lyase, EC 4.3.2.2
   (S)-2-[5-Amino-1-(5-phospho-D-ribosyl)imidazole-4-carboxamido]succinate <-> 5-Amino-1-(5-Phospho-D-ribosyl)imidazole-4-carboxamide + Fumarate  (cytosol)
   Genes: ECP03048166_RS09080

3. Phosphoribosylaminoimidazolecarboxamide Formyltransferase, EC 2.1.2.3
   10-Formyltetrahydrofolate + 5-Amino-1-(5-Phospho-D-ribosyl)imidazole-4-carboxamide <-> 5-Formamido-1-(5-phospho-D-ribosyl)imidazole-4-carboxamide + 5,6,7,8-Tetrahydrofolate  (cytosol)
   Genes: 1116182.3.4740_12.peg

4. IMP Cyclohydrolase, EC 2.1.2.3, 3.5.4.10
   H2O + IMP <-> 5-Formamido-1-(5-phospho-D-ribosyl)imidazole-4-carboxamide  (cytosol)
   Genes: 1116182.3.4740_12.peg

5. Glutamine Phosphoribosyldiphosphate Amidotransferase, EC 2.4.2.14
   L-glutamine + H2O + 5-Phospho-alpha-D-ribose 1-diphosphate -> L-glutamate + Diphosphate + 5-Phospho-beta-D-ribosylamine  (cytosol)
   Genes: 1116182.3.2922.peg

6. phosphoribosylglycinamide synthetase, EC 6.3.4.13
   ATP + Glycine + 5-Phospho-beta-D-ribosylamine -> ADP + N1-(5-Phospho-D-ribosyl)glycinamide + H+ + phosphate  (cytosol)
   Genes: 1116182.3.4739.peg

7. phosphoribosylglycinamide formyltransferase, irreversible, EC 2.1.2.2
   10-Formyltetrahydrofolate + N1-(5-Phospho-D-ribosyl)glycinamide -> N2-Formyl-N1-(5-phospho-D-ribosyl)glycinamide + H+ + 5,6,7,8-Tetrahydrofolate  (cytosol)
   Genes: 1116182.3.2461_4.peg or 1116182.3.3092_3.peg

8. Phosphoribosylformylglycinamidine Synthase, EC 6.3.5.3
   ATP + N2-Formyl-N1-(5-phospho-D-ribosyl)glycinamide + L-glutamine + H2O -> ADP + 2-(Formamido)-N1-(5-phospho-D-ribosyl)acetamidine + L-glutamate + H+ + phosphate  (cytosol)
   Genes: 1116182.3.3153_5_6.peg or 1116182.3.3153_5_6.peg

9. phosphoribosylaminoimidazole synthase, EC 6.3.3.1
   ATP + 2-(Formamido)-N1-(5-phospho-D-ribosyl)acetamidine -> ADP + 5-amino-1-(5-phospho-D-ribosyl)imidazole + 2 H+ + phosphate  (cytosol)
   Genes: 1116182.3.3091_8.peg

10. Phosphoribosylaminoimidazole carboxylase, EC 4.1.1.21
   5-amino-1-(5-phospho-D-ribosyl)imidazole + ATP + Bicarbonate -> 5-amino-1-(5-phospho-D-ribosyl)imidazole-4-carboxylate + ADP + H+ + phosphate  (cytosol)
   Genes: 1116182.3.1026_9.peg

11. phosphoribosylaminoimidazolesuccinocarboxamide synthase, EC 6.3.2.6
   5-amino-1-(5-phospho-D-ribosyl)imidazole-4-carboxylate + L-aspartate + ATP -> (S)-2-[5-Amino-1-(5-phospho-D-ribosyl)imidazole-4-carboxamido]succinate + ADP + H+ + phosphate  (cytosol)
   Genes: 1116182.3.3065_10.peg

12. GAR transformylase-T, EC 2.1.2.-
   ATP + Formate + N1-(5-Phospho-D-ribosyl)glycinamide -> ADP + N2-Formyl-N1-(5-phospho-D-ribosyl)glycinamide + H+ + phosphate  (cytosol)
   Genes: ECP03048166_RS12435

13. Insosine Kinase, EC 2.7.1.73
   ATP + Inosine -> ADP + H+ + IMP  (cytosol)
   Genes: ECP03048166_RS04920

Genes: ECP03048166_RS09080, 1116182.3.4740_12.peg, 1116182.3.1026_9.peg, 1116182.3.2461_4.peg, 1116182.3.3092_3.peg, ECP03048166_RS12435, 1116182.3.2922.peg, ECP03048166_RS04920, 1116182.3.4739.peg, 1116182.3.3091_8.peg, 1116182.3.3065_10.peg, 1116182.3.3153_5_6.peg

Subsystem: Purine synthesis